One subsystem of Model Exported from COBRA Toolbox (emilpaulitz/PCM), a genome-scale metabolic model of Arabidopsis thaliana: 3 reactions and 2 genes.

reaction | equation | compartment | EC | gene rule | PMID
alpha-D-Glucose 6-phosphate ketol-isomerase | alpha-D-Glucose 6-phosphate <=> D-Fructose 6-phosphate | chloroplast | 5.3.1.9 | AXG93_1487s1300 | -
Phosphoglucomutase | beta-D-glucose 6-phosphate <=> Glucose 1-phosphate | chloroplast | 5.4.2.2 | AXG93_3751s1040 | -
alpha-D-glucose 1,6-phosphomutase | 2 H+, proton + Glucose 1-phosphate <=> D-Glucose 6-phosphate | chloroplast | 5.4.2.2 | AXG93_3751s1040 | -

Subsystem: MetaCyc:sucrose degradation II (sucrose synthase)